# Methane metabolism - Microbacterium sp. PAMC 28756
KEGG pathway mip00680
Organism: Microbacterium sp. PAMC 28756 (Prokaryotes > Bacteria > Actinomycetota > Microbacterium)
Genes are placed on KEGG's reference pathway by orthology. The organism may not use every step.
Class: Metabolism > Energy metabolism

Serine biosynthesis, glycerate-3P => serine (module M00020, complete in this genome)
Step 1: 3-Phospho-D-glycerate => 3-Phosphonooxypyruvate. 3-Phospho-D-glycerate + NAD+ <=> 3-Phosphonooxypyruvate + NADH + H+ (R01513, EC 1.1.1.95). Catalysed by D-3-phosphoglycerate dehydrogenase / 2-oxoglutarate reductase: AXH82_07855, AXH82_04450, AXH82_08920, AXH82_13875.
Step 2: 3-Phosphonooxypyruvate => O-Phospho-L-serine. O-Phospho-L-serine + 2-Oxoglutarate <=> 3-Phosphonooxypyruvate + L-Glutamate (R04173, EC 2.6.1.52). Catalysed by phosphoserine aminotransferase: AXH82_01470.
Step 3: O-Phospho-L-serine => L-Serine. O-Phospho-L-serine + H2O <=> L-Serine + Orthophosphate (R00582, EC 3.1.3.3). Catalysed by phosphoserine phosphatase: AXH82_15695.

Formaldehyde assimilation, ribulose monophosphate pathway (module M00345, partly present)
Step 1: D-Ribulose 5-phosphate + Formaldehyde => D-arabino-Hex-3-ulose 6-phosphate. Reaction R05338. No gene is listed for this step.
Step 2: D-arabino-Hex-3-ulose 6-phosphate => D-Fructose 6-phosphate. Reaction R05339. No gene is listed for this step.
Step 3: D-Fructose 6-phosphate => D-Fructose 1,6-bisphosphate. ATP + D-Fructose 6-phosphate <=> ADP + D-Fructose 1,6-bisphosphate (R00756, EC 2.7.1.11). Catalysed by ATP-dependent phosphofructokinase / diphosphate-dependent phosphofructokinase: AXH82_13380.
Step 4: D-Fructose 1,6-bisphosphate <=> D-Glyceraldehyde 3-phosphate. D-Fructose 1,6-bisphosphate <=> Glycerone phosphate + D-Glyceraldehyde 3-phosphate (R01068, EC 4.1.2.13). Catalysed by fructose-bisphosphate aldolase, class II: AXH82_11890, AXH82_07510.

Further reactions
- Glycine => L-Serine. 5,10-Methylenetetrahydrofolate + Glycine + H2O <=> Tetrahydrofolate + L-Serine (R00945, EC 2.1.2.1). Catalysed by glycine hydroxymethyltransferase: AXH82_11115.
- 2-Phospho-D-glycerate <=> Phosphoenolpyruvate. 2-Phospho-D-glycerate <=> Phosphoenolpyruvate + H2O (R00658, EC 4.2.1.11). Catalysed by enolase 1/2/3: eno (AXH82_11735).
- Phosphoenolpyruvate => Oxaloacetate. Orthophosphate + Oxaloacetate <=> H2O + Phosphoenolpyruvate + CO2 (R00345, EC 4.1.1.31). Catalysed by phosphoenolpyruvate carboxylase: AXH82_11670.
- Oxaloacetate => (S)-Malate. (S)-Malate + NAD+ <=> Oxaloacetate + NADH + H+ (R00342, EC 1.1.1.37). Catalysed by malate dehydrogenase: AXH82_09170.
- Acetate <=> Acetyl phosphate. ATP + Acetate <=> ADP + Acetyl phosphate (R00315, EC 2.7.2.1). Catalysed by acetate kinase: AXH82_02410.
- Acetyl phosphate <=> Acetyl-CoA. Acetyl-CoA + Orthophosphate <=> CoA + Acetyl phosphate (R00230, EC 2.3.1.8). Catalysed by phosphate acetyltransferase: AXH82_02415.
- Acetate <=> Acetyl-CoA. ATP + Acetate + CoA <=> AMP + Diphosphate + Acetyl-CoA (R00235, EC 6.2.1.1). Catalysed by acetyl-CoA synthetase: AXH82_02315, AXH82_06000, AXH82_16600.
- (2R)-O-Phospho-3-sulfolactate => (2R)-3-Sulfolactate. (2R)-O-Phospho-3-sulfolactate + H2O <=> (2R)-3-Sulfolactate + Orthophosphate (R05789, EC 3.1.3.71). Catalysed by 2-phosphosulfolactate phosphatase: AXH82_10235.
- (2R)-3-Sulfolactate => 3-Sulfopyruvate. (2R)-3-Sulfolactate + NAD+ <=> 3-Sulfopyruvate + NADH + H+ (R07136, EC 1.1.1.37). Catalysed by malate dehydrogenase: AXH82_09170.
- D-Fructose 1,6-bisphosphate => D-Fructose 6-phosphate. D-Fructose 1,6-bisphosphate + H2O <=> D-Fructose 6-phosphate + Orthophosphate (R00762, EC 3.1.3.11). Catalysed by fructose-1,6-bisphosphatase II: glpX (AXH82_11895).
- L-Serine => 5,10-Methylenetetrahydromethanopterin. L-Serine + 5,6,7,8-Tetrahydromethanopterin <=> 5,10-Methylenetetrahydromethanopterin + Glycine + H2O (R09099, EC 2.1.2.1). Catalysed by glycine hydroxymethyltransferase: AXH82_11115.
- 2-Phospho-D-glycerate <=> 3-Phospho-D-glycerate (R01518, EC 5.4.2.11). Catalysed by 2,3-bisphosphoglycerate-dependent phosphoglycerate mutase: AXH82_01650.
- Formaldehyde => Formate. Formaldehyde + NAD+ + H2O <=> Formate + NADH + H+ (R00604, EC 1.2.1.46). Catalysed by glutathione-independent formaldehyde dehydrogenase: AXH82_12350.
- S-(Hydroxymethyl)glutathione => S-Formylglutathione. S-(Hydroxymethyl)glutathione + NAD+ <=> S-Formylglutathione + NADH + H+ (R06983, EC 1.1.1.284). Catalysed by S-(hydroxymethyl)glutathione dehydrogenase / alcohol dehydrogenase: AXH82_15875.
- Trimethylamine => Trimethylamine N-oxide. Trimethylamine + NADPH + H+ + Oxygen <=> Trimethylamine N-oxide + NADP+ + H2O (R05623, EC 1.14.13.148). Catalysed by trimethylamine monooxygenase: AXH82_07385.

Modules complete in this genome
- Serine biosynthesis, glycerate-3P => serine (M00020)
